One subsystem of AGORA2 Staphylococcus aureus subsp aureus USA300 FPR3757, a genome-scale metabolic model of Staphylococcus aureus subsp aureus USA300 FPR3757, version 2.01: 34 reactions and 38 genes.

1. 6-phospho-beta-glucosidase, EC 3.2.1.86
   H2O + Salicin 6-phosphate → 2-(Hydroxymethyl)phenol + D-Glucose 6-phosphate  (cytosol)
   Genes: g.1556.peg.2673

2. alpha-D-Glucose 6-phosphate ketol-isomerase, EC 5.3.1.9
   D-Glucose 6-phosphate ⇌ beta-D-glucose 6-phosphate  (cytosol)
   Genes: g.1556.peg.2574

3. beta-D-Glucose 6-phosphate ketol-isomerase, EC 5.3.1.9
   beta-D-glucose 6-phosphate ⇌ D-Fructose 6-phosphate  (cytosol)
   Genes: g.1556.peg.2574

4. Phosphofructokinase, EC 2.7.1.11
   ATP + D-Fructose 6-phosphate → ADP + D-Fructose 1,6-bisphosphate + H+  (cytosol)
   Genes: 451515.3.1796_22.peg

5. Fructose-Bisphosphate Aldolase, EC 4.1.2.13
   D-Fructose 1,6-bisphosphate ⇌ Dihydroxyacetone phosphate + Glyceraldehyde 3-phosphate  (cytosol)
   Genes: 451515.3.2219_5.peg or 451515.3.2718_4.peg

6. Triose-Phosphate Isomerase, EC 5.3.1.1
   Dihydroxyacetone phosphate ⇌ Glyceraldehyde 3-phosphate  (cytosol)
   Genes: 451515.3.840_45.peg

7. Glyceraldehyde-3-Phosphate Dehydrogenase, EC 1.2.1.12, 1.2.1.59
   Glyceraldehyde 3-phosphate + NAD+ + phosphate ⇌ 3-Phospho-D-glyceroyl phosphate + H+ + NADH  (cytosol)

8. Acylphosphatase, EC 3.6.1.7
   3-Phospho-D-glyceroyl phosphate + H2O → 3-Phospho-D-glycerate + H+ + phosphate  (cytosol)
   Genes: g.1556.peg.307

9. Phosphoglycerate Kinase, EC 2.7.2.3
   3-Phospho-D-glycerate + ATP ⇌ 3-Phospho-D-glyceroyl phosphate + ADP  (cytosol)
   Genes: 451515.3.839_30.peg

10. Diphosphoglyceromutase, EC 5.4.2.4
   3-Phospho-D-glyceroyl phosphate ⇌ 2,3-bisphosphonato-D-glycerate(5-) + H+  (cytosol)
   Genes: g.1556.peg.1346

11. D-Glyceraldehyde-3-phosphate:NADP+ oxidoreductase(phosphorylating), EC 1.2.1.13, 1.2.1.59
   Glyceraldehyde 3-phosphate + NADP+ + phosphate ⇌ 3-Phospho-D-glyceroyl phosphate + H+ + NADPH  (cytosol)
   Genes: 451515.3.2027_12.peg

12. Phosphoglycerate Mutase, EC 5.4.2.1, 5.4.2.11, 5.4.2.12
   D-Glycerate 2-phosphate ⇌ 3-Phospho-D-glycerate  (cytosol)
   Genes: 451515.3.2520_33.peg or 451515.3.841_34.peg

13. Fructose-Bisphosphatase, EC 3.1.3.11
   D-Fructose 1,6-bisphosphate + H2O → D-Fructose 6-phosphate + phosphate  (cytosol)
   Genes: 451515.3.2626_9.peg

14. Glucose-6-Phosphate Isomerase, EC 5.3.1.9
   D-Glucose 6-phosphate ⇌ D-Fructose 6-phosphate  (cytosol)
   Genes: 451515.3.957_27.peg

15. Phosphoglucomutase, EC 5.4.2.2, 5.4.2.5, 5.4.2.8
   D-Glucose 1-phosphate ⇌ D-Glucose 6-phosphate  (cytosol)

16. Salicin 6 phosphate glucohydrolase, EC 3.2.1.86
   H2O + Salicin 6-phosphate → 2-(Hydroxymethyl)phenol + beta-D-glucose 6-phosphate  (cytosol)
   Genes: g.1556.peg.2673 or g.1556.peg.2673

17. Arbutin 6-phosphate glucohydrolase, EC 3.2.1.86
   Arbutin 6-phosphate + H2O → D-Glucose 6-phosphate + Hydroquinone  (cytosol)
   Genes: g.1556.peg.2673

18. Arbutin 6-phosphate glucohydrolase, EC 3.2.1.86
   Arbutin 6-phosphate + H2O → beta-D-glucose 6-phosphate + Hydroquinone  (cytosol)
   Genes: g.1556.peg.2673 or g.1556.peg.2673

19. alcohol dehydrogenase (ethanol), EC 1.1.1.1, 1.1.1.71
   Ethanol + NAD+ ⇌ Acetaldehyde + H+ + NADH  (cytosol)
   Genes: (g.1556.peg.2234 or g.1556.peg.460 or g.1556.peg.1097) or (g.1556.peg.1097 or g.1556.peg.460 or g.1556.peg.2234)

20. Aldehyde Dehydrogenase (Acetaldehyde, NAD), EC 1.2.1.3, 1.2.1.5
   Acetaldehyde + H2O + NAD+ → Acetate + 2 H+ + NADH  (cytosol)
   Genes: g.1556.peg.1262 or g.1556.peg.1096

21. Acetyl Coenzyme A Synthetase, EC 6.2.1.1
   Acetate + ATP + CoA → Acetyl-CoA + AMP + Diphosphate  (cytosol)
   Genes: g.1556.peg.124

22. pyruvate dehydrogenase (dihydrolipoamide) reversible, EC 2.3.1.12
   S-Acetyldihydrolipoamide + CoA ⇌ Acetyl-CoA + dihydrolipoamide  (cytosol)
   Genes: g.1556.peg.887

23. pyruvate dehydrogenase (dihydrolipoamide dehydrogenase), EC 1.8.1.4
   dihydrolipoamide + NAD+ → H+ + lipoamide + NADH  (cytosol)
   Genes: g.1556.peg.518 or g.1556.peg.778 or g.1556.peg.2149

24. Thiamin diphosphate carboxylase
   Acetaldehyde + Thiamine diphosphate ⇌ Hydroxy ethyl Thiamin diphosphate  (cytosol)
   Genes: g.1556.peg.1982 or g.1556.peg.1982

25. aldehyde dehydrogenase D glyceraldehyde NAD
   D-Glyceraldehyde + H2O + NAD+ → D-glycerate + 2 H+ + NADH  (cytosol)
   Genes: g.1556.peg.1262 or g.1556.peg.1096

26. 6-phospho-beta-glucosidase, EC 3.2.1.86
   6-Phospho-beta-D-glucosyl-(1,4)-D-glucose + H2O → D-Glucose 6-phosphate + D-glucose  (cytosol)
   Genes: g.1556.peg.2673 or g.1556.peg.2673

27. aldose 1-epimerase (glucose), reversible, EC 5.1.3.3
   beta D-glucose ⇌ D-glucose  (cytosol)
   Genes: g.1556.peg.1625

28. Hexokinase (D-Glucose:ATP), EC 2.7.1.1, 2.7.1.2
   ATP + D-glucose → ADP + D-Glucose 6-phosphate + H+  (cytosol)
   Genes: 451515.3.peg.1648

29. Enolase, EC 4.2.1.11
   D-Glycerate 2-phosphate ⇌ H2O + Phosphoenolpyruvate  (cytosol)
   Genes: 451515.3.842_3.peg

30. Pyruvate Kinase, EC 2.7.1.40
   ADP + H+ + Phosphoenolpyruvate → ATP + Pyruvate  (cytosol)
   Genes: 451515.3.1795_36.peg

31. L-Lactate Dehydrogenase, EC 1.1.1.27
   L-lactate + NAD+ ⇌ H+ + NADH + Pyruvate  (cytosol)
   Genes: (g.1556.peg.2365 or g.1556.peg.1966) or (g.1556.peg.2365 or g.1556.peg.1966)

32. fructose-1-phosphate kinase, EC 2.7.1.56
   ATP + D-Fructose 1-phosphate → ADP + D-Fructose 1,6-bisphosphate + H+  (cytosol)
   Genes: 451515.3.peg.759

33. ATPD-glucose 6-phosphotransferase, EC 2.7.1.1
   ATP + beta D-glucose → ADP + beta-D-glucose 6-phosphate + H+  (cytosol)
   Genes: g.1556.peg.780

34. Phosphofructokinase, EC 2.7.1.11
   ATP + D-Tagatose 6-phosphate → ADP + H+ + D-Tagatose 1,6-biphosphate  (cytosol)
   Genes: (g.1556.peg.1919 and g.1556.peg.2822) or g.1556.peg.282 or (g.1556.peg.2302 or g.1556.peg.2236)

Subsystem: Glycolysis/gluconeogenesis